rk_A_aegypti (natJimenez/eukaryo_methods): Pentose phosphate pathway
Organism: an organism or community that the file does not name
17 reactions and 73 genes.
The model file names no subsystems; reactions are grouped by the subsystem or pathway that their identifiers have in BiGG, VMH, KEGG or MetaCyc, so a group may be only a fragment of its pathway.

reaction | equation | compartment | EC | gene rule | PMID
MNXR106464: D-glucose:quinone 1-oxidoreductase | D-Glucose + Quinone <-> D-Glucono-1,5-lactone + Hydroquinone (C15603) | system | 1.1.5.9 | XP_001648300.1 or XP_021710648.1 or XP_021710649.1 or XP_021710650.1 or XP_021710651.1 or XP_021710652.1 or XP_001648302.1 or XP_001651431.1 or XP_021704238.1 or XP_021704239.1 or XP_021710647.1 or XP_021710654.1 or XP_021710644.1 or XP_021710645.1 or XP_001648306.2 or XP_001661923.2 or XP_021710643.1 or XP_021710641.1 or XP_021710642.1 or XP_001648297.2 or XP_001648305.2 or XP_021707233.1 or XP_001661924.2 or XP_001648307.2 or XP_001659813.2 or XP_001659814.1 or XP_021710646.1 or XP_001659811.1 or XP_021710656.1 or XP_021710655.1 or XP_021708468.1 or XP_021710657.1 or XP_001663267.1 or XP_021706596.1 or XP_021711978.1 or XP_021707219.1 | -
MNXR147357: D-Glucono-1,5-lactone lactonohydrolase | H2O + D-Glucono-1,5-lactone <-> D-Gluconic acid | system | 3.1.1.17 | XP_021700697.1 or XP_021711597.1 or XP_021711598.1 or XP_021711596.1 or XP_021707368.1 or XP_001657883.2 or XP_021707378.1 or XP_001657884.2 or XP_021700698.1 | -
MNXR189840: ATP:D-ribose 5-phosphotransferase | ATP + D-Ribose <-> ADP + D-Ribose 5-phosphate | system | 2.7.1.15 | XP_001662447.1 | -
MNXR103215: ATP:D-ribose-5-phosphate diphosphotransferase | ATP + D-Ribose 5-phosphate <-> AMP + 5-Phospho-alpha-D-ribose 1-diphosphate | system | 2.7.6.1 | XP_001648570.2 or XP_021698342.1 or XP_021698341.1 or XP_001648571.1 or XP_021699375.1 or XP_001651947.1 or XP_001651948.1 or XP_021699389.1 or XP_021699392.1 or XP_021699396.1 | -
MNXR189850: D-ribose-5-phosphate aldose-ketose-isomerase | D-Ribose 5-phosphate <-> D-Ribulose 5-phosphate | system | 5.3.1.6 | XP_001661804.1 | -
MNXR100389: 6-phospho-D-gluconate:NADP+ 2-oxidoreductase (decarboxylating) | NADP+ + 6-Phospho-D-gluconate <-> NADPH + CO2 + H+ + D-Ribulose 5-phosphate | system | 1.1.1.44, 1.1.1.351 | XP_021706629.1 | -
MNXR104083: D-Ribulose-5-phosphate 3-epimerase | D-Ribulose 5-phosphate <-> D-Xylulose 5-phosphate | system | 5.1.3.1 | XP_001660886.2 | -
MNXR152015: sedoheptulose-7-phosphate:D-glyceraldehyde-3-phosphate glycolaldehyde transferase | D-Glyceraldehyde 3-phosphate + Sedoheptulose 7-phosphate <-> D-Ribose 5-phosphate + D-Xylulose 5-phosphate | system | 2.2.1.1 | XP_001649141.1 | -
MNXR103115: D-Ribose 1,5-phosphomutase | alpha-D-Ribose 1-phosphate <-> D-Ribose 5-phosphate | system | 5.4.2.2, 5.4.2.7 | XP_001660577.1 or XP_001653384.1 or XP_021700630.1 or XP_021700631.1 or XP_021700632.1 | -
MNXR106812~: beta-D-Fructose 6-phosphate:D-glyceraldehyde-3-phosphate glycolaldehyde transferase | D-Glyceraldehyde 3-phosphate + beta-D-Fructose 6-phosphate <-> D-Xylulose 5-phosphate + D-Erythrose 4-phosphate | system | 2.2.1.1 | XP_001649141.1 | -
MNXR112107: sedoheptulose-7-phosphate:D-glyceraldehyde-3-phosphate glyceronetransferase | D-Glyceraldehyde 3-phosphate + Sedoheptulose 7-phosphate <-> D-Erythrose 4-phosphate + beta-D-Fructose 6-phosphate | system | 2.2.1.2 | XP_001660027.1 | -
MNXR99906: beta-D-glucose-6-phosphate:NADP+ 1-oxoreductase | NADP+ + beta-D-Glucose 6-phosphate <-> NADPH + H+ + D-Glucono-1,5-lactone 6-phosphate | system | 1.1.1.49, 1.1.1.363 | XP_021704708.1 or XP_021704709.1 or XP_021704710.1 | -
MNXR188641: 6-Phospho-D-glucono-1,5-lactone lactonohydrolase | H2O + D-Glucono-1,5-lactone 6-phosphate <-> 6-Phospho-D-gluconate | system | 3.1.1.31 | XP_001648196.1 | -
MNXR103116: 2-deoxy-D-ribose 1-phosphate 1,5-phosphomutase | 2-Deoxy-D-ribose 1-phosphate <-> 2-Deoxy-D-ribose 5-phosphate | system | 5.4.2.7 | XP_001653384.1 or XP_021700630.1 or XP_021700631.1 or XP_021700632.1 | -
MNXR97787: 2-deoxy-D-ribose-5-phosphate acetaldehyde-lyase (D-glyceraldehyde-3-phosphate-forming) | 2-Deoxy-D-ribose 5-phosphate <-> Acetaldehyde + D-Glyceraldehyde 3-phosphate | system | 4.1.2.4 | XP_001656607.2 | -
MNXR97781: ATP:2-deoxy-D-ribose 5-phosphotransferase | ADP + 2-Deoxy-D-ribose 5-phosphate <-> ATP + Deoxyribose | system | 2.7.1.15, 2.7.1.229 | XP_001662447.1 | -
MNXR100329: ATP:(R)-glycerate 2-phosphotransferase | ATP + D-Glycerate <-> ADP + 2-Phospho-D-glycerate | system | 2.7.1.165 | XP_021700823.1 or XP_001654154.1 | -